SRR9205655.asm1 (Gibbons-Lab/2021_microbiome_course_data): Pyruvate metabolism
Organism: an organism or community that the file does not name
20 reactions and 25 genes.
The model file names no subsystems; reactions are grouped by the subsystem or pathway that their identifiers have in BiGG, VMH, KEGG or MetaCyc, so a group may be only a fragment of its pathway.

reaction | equation | compartment | EC | gene rule | PMID
AADb | Acetate + ATP <=> Acetyl-adenylate + Diphosphate | cytosol | - | k141_30_96 | -
AADa | Acetyl-adenylate + CoA <=> Acetyl-CoA + AMP | cytosol | - | k141_30_96 | -
Acetaldehyde dehydrogenase (acetylating) | Acetaldehyde + CoA + NAD+ <=> Acetyl-CoA + H+ + NADH | cytosol | 1.2.1.10 | k141_30_109 | -
Phosphotransacetylase | Acetyl-CoA + Phosphate <=> Acetyl phosphate + CoA | cytosol | 2.3.1.8 | k141_118_8 or k141_62_187 | -
Acetate kinase | Acetate + ATP <=> Acetyl phosphate + ADP | cytosol | 2.7.2.1, 2.7.2.15 | k141_62_188 or k141_98_103 | -
Succinyl-CoA:acetate CoA transferase | Acetate + Succinyl-CoA <=> Acetyl-CoA + Succinate | cytosol | 2.8.3.18 | k141_94_79 | -
2-alpha-Hydroxyethylthiamine diphosphate lipoamide | Hydroxy ethyl Thiamin diphosphate + Lipoamide <=> S-Acetyldihydrolipoamide + Thiamine diphosphate | cytosol | - | k141_17_30 | -
Acetyl-CoA synthetase | Acetate + ATP + CoA => Acetyl-CoA + AMP + Diphosphate | cytosol | 6.2.1.1 | k141_30_96 | -
Aldose reductase (acetol) | Acetol cytosol + H+ + NADPH => (S)-Propane-1,2-diol + NADP+ | cytosol | - | k141_28_128 | -
D-Lactaldehyde NAD+ oxidoreductase (glutathione-formylating) | Reduced glutathione + D-Lactaldehyde + NAD+ <=> H+ + (R)-S-Lactoylglutathione + NADH | cytosol | - | - | -
Lactate racemase | L-Lactate <=> D-Lactate | cytosol | 5.1.2.1 | - | -
D-lactate dehydrogenase | D-Lactate + NAD+ <=> H+ + NADH + Pyruvate | cytosol | 1.1.1.28 | k141_102_64 or k141_121_57 | -
Pyruvate formate lyase | CoA + Pyruvate => Acetyl-CoA + Formate | cytosol | 2.3.1.54 | k141_27_17 or k141_80_144 or (k141_27_17 and k141_27_18) or (k141_80_144 and k141_80_145) | -
Pyruvate flavodoxin oxidoreductase | CoA + Flavodoxin (oxidized) - obsolete + H+ + Pyruvate => Acetyl-CoA + CO2 + Flavodoxin (reduced) - obsolete | cytosol | 1.2.7.-, 1.2.7.1 | (k141_10_31 and k141_113_3) or (k141_113_3 and k141_17_31) | -
Pyruvate oxidase | H+ + O2 + Phosphate + Pyruvate => Acetyl phosphate + CO2 + Hydrogen peroxide | cytosol | - | k141_20_42 | -
Sodium transport out via ABC system | ATP [cytosol] + H2O [cytosol] + Sodium [cytosol] => ADP [cytosol] + H+ [cytosol] + Sodium [extracellular space] + Phosphate [cytosol] | several | 3.6.3.15, 3.6.3.7 | k141_42_90 or (k141_5_34 and k141_5_35) | -
Oxaloacetate decarboxylase | H+ + Oxaloacetate => CO2 + Pyruvate | cytosol | 1.1.1.38, 1.1.1.40, 4.1.1.3 | k141_118_8 or k141_97_30 | -
Oxaloacetate decarboxylase sodium pump | H+ [cytosol] + 2 Sodium [cytosol] + Oxaloacetate [cytosol] => CO2 [cytosol] + 2 Sodium [periplasm] + Pyruvate [cytosol] | several | - | k141_57_24 and k141_97_30 | -
Alcohol dehydrogenase  reverse rxn  acetaldehyde   ethanol | Acetaldehyde + H+ + NADH <=> Ethanol + NAD+ | cytosol | 1.1.1.1, 1.1.1.71 | k141_30_109 or k141_88_4 | -
Alcohol dehydrogenase (ethanol) | Ethanol + NAD+ <=> Acetaldehyde + H+ + NADH | cytosol | 1.1.1.1, 1.1.1.71 | k141_30_109 or k141_88_4 | -